superpathway of indole-3-acetate conjugate biosynthesis in an organism or community that the file does not name
Subsystem of Model Exported from COBRA Toolbox (duartetorreserick/Genome-scale_metabolic_reconstruction), a genome-scale metabolic model of an organism or community that the file does not name. It holds 3 reactions and 5 genes.
The model file names no subsystems; reactions are grouped by the subsystem or pathway that their identifiers have in BiGG, VMH, KEGG or MetaCyc, so a group may be only a fragment of its pathway.

1. RXN-2945, EC 6.3.-.-
   ATP + (indol-3-yl)acetate + L-leucine => H+ + AMP + (indol-3-yl)acetyl-L-leucine + diphosphate  (cytosol)

2. RXN-2944, EC 6.3.-.-
   ATP + (indol-3-yl)acetate + L-alanine => H+ + AMP + diphosphate + (indol-3-yl)acetyl-L-alanine  (cytosol)
   Genes: G_PHVUL.005G111000 or G_PHVUL.005G089200 or G_PHVUL.011G153400 or G_PHVUL.011G108500 or G_PHVUL.007G106600

3. RXN-9083
   (indol-3-yl)acetate + L-valine + ATP => IAA-Val + AMP + diphosphate + H+  (cytosol)